Path2Models BMID000000142640: Cysteine and methionine metabolism
Organism: Helicobacter pylori (strain 908)
21 reactions and 16 genes.
The model assigns no subsystems; reactions are grouped by the KEGG pathway of their KEGG reaction, so a group may be only a fragment of its pathway. Arrows are two-way because the pipeline did not curate directions.

1. ATP:L-aspartate 4-phosphotransferase, EC 2.7.2.4
   ATP + L-aspartate(1-) ⇌ 4-phosphonato-L-aspartic acid(2-) + ADP  (intracellular)
   Genes: hp908_1229
   KEGG R00480

2. L-Aspartate-4-semialdehyde:NADP+ oxidoreductase (phosphorylating), EC 1.2.1.11
   H(+) + 4-phosphonato-L-aspartic acid(2-) + NADPH ⇌ L-aspartate 4-semialdehyde + NADP(+) + phosphate  (intracellular)
   Genes: hp908_1192
   KEGG R02291

3. L-Homoserine:NAD+ oxidoreductase, EC 1.1.1.3
   H(+) + NADH(2-) + L-aspartate 4-semialdehyde ⇌ L-homoserine zwitterion + NAD(+)  (intracellular)
   Genes: hp908_0838
   KEGG R01773

4. L-homoserine:NADP+ oxidoreductase, EC 1.1.1.3
   H(+) + L-aspartate 4-semialdehyde + NADPH ⇌ L-homoserine zwitterion + NADP(+)  (intracellular)
   Genes: hp908_0838
   KEGG R01775

5. Methylthioadenosine methylthioribohydrolase, EC 3.2.2.16, 3.2.2.9
   adenine + 5-S-methyl-5-thio-alpha-D-ribofuranose ⇌ 5'-S-methyl-5'-thioadenosine + H2O  (intracellular)
   Genes: hp908_0099
   KEGG R01401

6. S-adenosylmethioninamine:putrescine 3-aminopropyltransferase, EC 2.5.1.16
   H(+) + spermidine(3+) + 5'-S-methyl-5'-thioadenosine ⇌ putrescine + S-adenosylmethioninaminium  (intracellular)
   Genes: hp908_0848
   KEGG R01920

7. S-adenosylmethioninamine:spermidine 3-aminopropyltransferase, EC 2.5.1.16, 2.5.1.22
   H(+) + 5'-S-methyl-5'-thioadenosine + spermine(4+) ⇌ spermidine(3+) + S-adenosylmethioninaminium  (intracellular)
   Genes: hp908_0848
   KEGG R02869

8. L-cystathionine L-homocysteine-lyase (deaminating; pyruvate-forming), EC 4.4.1.8
   H2O + L-cystathionine dizwitterion ⇌ homocysteine zwitterion + NH4(+) + pyruvate  (intracellular)
   Genes: hp908_0116
   KEGG R01286

9. S-(5-deoxy-D-ribos-5-yl)-L-homocysteine homocysteine-lyase [(4S)-4,5-dihydroxypentan-2,3-dione-forming], EC 4.4.1.21
   homocysteine zwitterion + (S)-4,5-dihydroxypentane-2,3-dione ⇌ S-(5-deoxy-D-ribos-5-yl)-L-homocysteine zwitterion  (intracellular)
   Genes: hp908_0115
   KEGG R01291

10. S-Adenosyl-L-homocysteine homocysteinylribohydrolase, EC 3.2.2.9
   adenine + S-(5-deoxy-D-ribos-5-yl)-L-homocysteine zwitterion ⇌ S-adenosyl-L-homocysteine + H2O  (intracellular)
   Genes: hp908_0099
   KEGG R00194

11. S-Adenosyl-L-methionine:DNA (cytosine-5-)-methyltransferase, EC 2.1.1.37
   H(+) + a DNA 5-methylcytosine + S-adenosyl-L-homocysteine ⇌ DNA-Cytosines + S-adenosyl-L-methionine  (intracellular)
   Genes: hp908_0057 or hp908_0478 or hp908_0479 or hp908_1117
   KEGG R04858

12. ATP:L-methionine S-adenosyltransferase, EC 2.5.1.6
   H2O + ATP + L-methionine zwitterion ⇌ diphosphate(3-) + S-adenosyl-L-methionine + phosphate  (intracellular)
   Genes: hp908_0206
   KEGG R00177

13. L-Cystine L-Cysteine-lyase (deaminating), EC 4.4.1.1, 4.4.1.8
   H2O + L-cystine zwitterion ⇌ NH4(+) + pyruvate + 3-disulfanyl-L-alanine zwitterion  (intracellular)
   Genes: hp908_0116
   KEGG R02408

14. L-Cysteine hydrogen-sulfide-lyase (deaminating; pyruvate-forming), EC 4.1.99.1, 4.4.1.1, 4.4.1.8
   H2O + L-cysteine zwitterion ⇌ H(+) + NH4(+) + pyruvate + hydrogen sulfide  (intracellular)
   Genes: hp908_0116
   KEGG R00782

15. O3-acetyl-L-serine:hydrogen-sulfide 2-amino-2-carboxyethyltransferase, EC 2.5.1.47, 2.5.1.49, 2.5.1.65, 4.2.99.8
   acetate + L-cysteine zwitterion ⇌ O-acetyl-L-serine zwitterion + hydrogen sulfide  (intracellular)
   Genes: hp908_0117
   KEGG R00897

16. acetyl-CoA:L-serine O-acetyltransferase, EC 2.3.1.30
   CoA + O-acetyl-L-serine zwitterion ⇌ acetyl-CoA(4-) + L-serine  (intracellular)
   Genes: hp908_1211
   KEGG R00586

17. L-Serine hydro-lyase, EC 4.3.1.17
   2-aminoacrylic acid + H2O ⇌ L-serine  (intracellular)
   Genes: hp908_0141
   KEGG R00590

18. L-cysteate:2-oxoglutarate aminotransferase, EC 2.6.1.1
   2-oxoglutarate + L-cysteate(1-) ⇌ 3-sulfonatopyruvate(2-) + L-glutamate  (intracellular)
   Genes: hp908_0683
   KEGG R02433

19. 3-sulfino-L-alanine:2-oxoglutarate aminotransferase, EC 2.6.1.-, 2.6.1.1
   2-oxoglutarate + 3-sulfino-L-alanine ⇌ 3-sulfinyl-pyruvate + L-glutamate  (intracellular)
   Genes: hp908_0683
   KEGG R02619

20. L-Cysteine:2-oxoglutarate aminotransferase, EC 2.6.1.1, 2.6.1.3
   2-oxoglutarate + L-cysteine zwitterion ⇌ 3-mercaptopyruvate + L-glutamate  (intracellular)
   Genes: hp908_0683
   KEGG R00895

21. L-cysteine:2-oxoglutarate aminotransferase, EC 2.6.1.1
   2-oxoglutarate + L-cysteine zwitterion ⇌ 3-mercaptopyruvate + glutamate(1-)  (intracellular)
   Genes: hp908_0683
   KEGG R00896